2025-01-21-mbm-glucose-gf (C-CoMP-STC/GEM-mit1002): Carbon fixation in photosynthetic organisms
Organism: an organism or community that the file does not name
3 reactions and 3 genes.
The model file names no subsystems; reactions are grouped by the subsystem or pathway that their identifiers have in BiGG, VMH, KEGG or MetaCyc, so a group may be only a fragment of its pathway.

- ATP + D-Ribulose5-phosphate => ADP + H+ + D-Ribulose 1,5-bisphosphate in the cytosol. ATP:D-ribulose-5-phosphate 1-phosphotransferase (EC 2.7.1.19), encoded by 3845_gene.
- Sedoheptulose 1,7-bisphosphate <=> Glycerone-phosphate + D-Erythrose4-phosphate in the cytosol. Sedoheptulose 1,7-bisphosphate D-glyceraldehyde-3-phosphate-lyase (EC 4.1.2.-, 4.1.2.13), encoded by 842_gene.
- D-fructose-6-phosphate + Glyceraldehyde3-phosphate <=> D-Xylulose5-phosphate + D-Erythrose4-phosphate in the cytosol. D-Fructose 6-phosphate:D-glyceraldehyde-3-phosphate glycolaldehyde transferase (EC 2.2.1.1), encoded by 839_gene.